Chloroalkane and chloroalkene degradation in Listeria monocytogenes ATCC 19117
Subsystem of Path2Models BMID000000142525, a genome-scale metabolic model of Listeria monocytogenes ATCC 19117. It holds 2 reactions and 1 gene.
The model assigns no subsystems; reactions are grouped by the KEGG pathway of their KEGG reaction, so a group may be only a fragment of its pathway. Arrows are two-way because the pipeline did not curate directions.

reaction | equation | compartment | EC | gene rule | PMID
MNXR15972_i: trans-3-Chloro-2-propene-1-ol:NAD+ oxidoreductase | H(+) + NADH(2-) + trans-3-Chloroallyl aldehyde ⇌ 3-chloroprop-2-en-1-ol + NAD(+) | intracellular | 1.1.1.1 | LMOATCC19117_1646 | -
MNXR15973_i: cis-3-chloro-2-propene-1-ol:NAD+ oxidoreductase | H(+) + NADH(2-) + cis-3-Chloroallyl aldehyde ⇌ cis-3-chloroprop-2-en-1-ol + NAD(+) | intracellular | 1.1.1.1 | LMOATCC19117_1646 | -